AGORA 1.03 Atopobium minutum 10063974: Transport, extracellular
Organism: Atopobium minutum 10063974
145 reactions and 81 genes.

1. 1,2 diacylglycerol transport (extracellular to cytoplasm, n-C18:0)
   1,2-Diacyl-sn-glycerol (dioctadecanoyl, n-C18:0) [extracellular space] -> 1,2-Diacyl-sn-glycerol (dioctadecanoyl, n-C18:0) [cytosol]

2. 2-Demethylmenaquinone 8 uptake via ABC transporter
   2-Demethylmenaquinone 8 [extracellular space] + ATP [cytosol] + H2O [cytosol] -> 2-Demethylmenaquinone 8 [cytosol] + ADP [cytosol] + H+ [cytosol] + phosphate [cytosol]

3. 2-Oxobutanoate transport via proton symport, reversible
   2-Oxobutanoate [extracellular space] + H+ [extracellular space] <-> 2-Oxobutanoate [cytosol] + H+ [cytosol]

4. L-Dopa transport in via proton symport
   L-dopa [extracellular space] + H+ [extracellular space] -> L-dopa [cytosol] + H+ [cytosol]

5. 4-Hydroxybenzoate transport via proton symport
   4-hydroxybenzoate [extracellular space] + H+ [extracellular space] <-> 4-hydroxybenzoate [cytosol] + H+ [cytosol]

6. L-Dopa transport in via proton symport
   5-hydroxy-L-tryptophan [extracellular space] + H+ [extracellular space] -> 5-hydroxy-L-tryptophan [cytosol] + H+ [cytosol]

7. Acetaldehyde Reversible Transport
   acetaldehyde [extracellular space] <-> acetaldehyde [cytosol]

8. N-Acetyl-D-glucosamine transport via PEP:Pyr PTS
   N-acetyl-D-glucosamine [extracellular space] + Phosphoenolpyruvate [cytosol] -> N-acetyl-D-glucosamine 6-phosphate(2-) [cytosol] + pyruvate [cytosol]
   Genes: unknown genes and g.32451.CDS.124 and unknown gene

9. Acetate Reversible Transport via Proton Symport
   acetate [extracellular space] + H+ [extracellular space] <-> acetate [cytosol] + H+ [cytosol]

10. adenine transport in via proton symport, reversible
   Adenine [extracellular space] + H+ [extracellular space] <-> Adenine [cytosol] + H+ [cytosol]

11. Adenosylcobalamin transport via ABC system
   Adenosylcobalamin [extracellular space] + ATP [cytosol] + H2O [cytosol] -> Adenosylcobalamin [cytosol] + ADP [cytosol] + H+ [cytosol] + phosphate [cytosol]
   Genes: g.32451.CDS.1006 and g.32451.CDS.1457 and g.32451.CDS.1503

12. L-alanyl-L-aspartate transport via ABC system
   L-alanyl-L-aspartate [extracellular space] + ATP [cytosol] + H2O [cytosol] -> ADP [cytosol] + L-alanyl-L-aspartate [cytosol] + H+ [cytosol] + phosphate [cytosol]
   Genes: (g.32451.CDS.1070 or g.32451.CDS.1059) or g.32451.CDS.1426 or (g.32451.CDS.1103 or g.32451.CDS.1228) or (g.32451.CDS.1542 or g.32451.CDS.1156)

13. L-alanyl-L-glutamine transport via ABC system
   L-alanyl-L-glutamine [extracellular space] + ATP [cytosol] + H2O [cytosol] -> ADP [cytosol] + L-alanyl-L-glutamine [cytosol] + H+ [cytosol] + phosphate [cytosol]
   Genes: (g.32451.CDS.1059 or g.32451.CDS.1070) or g.32451.CDS.1426 or (g.32451.CDS.1228 or g.32451.CDS.1103) or (g.32451.CDS.1156 or g.32451.CDS.1542)

14. L-alanyl-L-glutamate transport via ABC system
   L-alanyl-L-glutamate [extracellular space] + ATP [cytosol] + H2O [cytosol] -> ADP [cytosol] + L-alanyl-L-glutamate [cytosol] + H+ [cytosol] + phosphate [cytosol]
   Genes: (g.32451.CDS.1059 or g.32451.CDS.1070) or g.32451.CDS.1426 or (g.32451.CDS.1228 or g.32451.CDS.1103) or (g.32451.CDS.1156 or g.32451.CDS.1542)

15. L-alanylglycine transport via ABC system
   L-alanylglycine [extracellular space] + ATP [cytosol] + H2O [cytosol] -> ADP [cytosol] + L-alanylglycine [cytosol] + H+ [cytosol] + phosphate [cytosol]
   Genes: (g.32451.CDS.1059 or g.32451.CDS.1070) or g.32451.CDS.1426 or (g.32451.CDS.1228 or g.32451.CDS.1103) or (g.32451.CDS.1542 or g.32451.CDS.1156)

16. L-alanyl-L-histidine transport via ABC system
   L-alanyl-L-histidine [extracellular space] + ATP [cytosol] + H2O [cytosol] -> ADP [cytosol] + L-alanyl-L-histidine [cytosol] + H+ [cytosol] + phosphate [cytosol]
   Genes: (g.32451.CDS.1070 or g.32451.CDS.1059) or g.32451.CDS.1426 or (g.32451.CDS.1228 or g.32451.CDS.1103) or (g.32451.CDS.1542 or g.32451.CDS.1156)

17. L-alanyl-L-leucine transport via ABC system
   L-alanyl-L-leucine [extracellular space] + ATP [cytosol] + H2O [cytosol] -> ADP [cytosol] + L-alanyl-L-leucine [cytosol] + H+ [cytosol] + phosphate [cytosol]
   Genes: (g.32451.CDS.1070 or g.32451.CDS.1059) or g.32451.CDS.1426 or (g.32451.CDS.1228 or g.32451.CDS.1103) or (g.32451.CDS.1156 or g.32451.CDS.1542)

18. L-alanyl-L-threonine transport via ABC system
   L-alanyl-L-threonine [extracellular space] + ATP [cytosol] + H2O [cytosol] -> ADP [cytosol] + L-alanyl-L-threonine [cytosol] + H+ [cytosol] + phosphate [cytosol]
   Genes: (g.32451.CDS.1070 or g.32451.CDS.1059) or g.32451.CDS.1426 or (g.32451.CDS.1103 or g.32451.CDS.1228) or (g.32451.CDS.1156 or g.32451.CDS.1542)

19. L-Alanine Reversible Transport via Proton Symport
   L-alanine [extracellular space] + H+ [extracellular space] <-> L-alanine [cytosol] + H+ [cytosol]

20. AMP transport in via proton symport, irreversible
   AMP [extracellular space] + H+ [extracellular space] -> AMP [cytosol] + H+ [cytosol]

21. arbutin transport via PEP:Pyr PTS
   Arbutin [extracellular space] + Phosphoenolpyruvate [cytosol] -> Arbutin 6-phosphate [cytosol] + pyruvate [cytosol]
   Genes: (g.32451.CDS.659 or g.32451.CDS.1325) and unknown gene and g.32451.CDS.124 and (g.32451.CDS.1325 or g.32451.CDS.659) and (g.32451.CDS.1325 or g.32451.CDS.659)

22. L arginine transport in via proton symport
   L-argininium(1+) [extracellular space] + H+ [extracellular space] -> L-argininium(1+) [cytosol] + H+ [cytosol]

23. Y+Lat2 Utilized Transport
   L-argininium(1+) [extracellular space] + Ornithine [cytosol] <-> L-argininium(1+) [cytosol] + Ornithine [extracellular space]
   Genes: g.32451.CDS.267 or g.32451.CDS.1189 or g.32451.CDS.9 or g.32451.CDS.1276

24. L-asparagine reversible transport via proton symport
   L-asparagine [extracellular space] + H+ [extracellular space] <-> L-asparagine [cytosol] + H+ [cytosol]

25. L-aspartate reversible transport via proton symport
   L-aspartate(1-) [extracellular space] + H+ [extracellular space] <-> L-aspartate(1-) [cytosol] + H+ [cytosol]

26. Calcium transport via proton antiport, irreversible
   calcium(2+) [extracellular space] + H+ [cytosol] -> calcium(2+) [cytosol] + H+ [extracellular space]
   Genes: unknown gene

27. Cob(1)alamin transport via ABC system, EC 3.6.3.33
   ATP [cytosol] + Cob(I)alamin [extracellular space] + H2O [cytosol] -> ADP [cytosol] + Cob(I)alamin [cytosol] + H+ [cytosol] + phosphate [cytosol]
   Genes: unknown gene and g.32451.CDS.1503 and g.32451.CDS.1457 and g.32451.CDS.1006

28. Cob(II)alamin transport via ABC system
   ATP [cytosol] + Cob(II)alamin [extracellular space] + H2O [cytosol] -> ADP [cytosol] + Cob(II)alamin [cytosol] + H+ [cytosol] + phosphate [cytosol]
   Genes: g.32451.CDS.1006 and g.32451.CDS.1457 and g.32451.CDS.1503

29. cadmium transport out via ABC system, EC 3.6.3.3, 3.6.3.46
   ATP [cytosol] + Cadmium [cytosol] + H2O [cytosol] -> ADP [cytosol] + Cadmium [extracellular space] + H+ [cytosol] + phosphate [cytosol]
   Genes: g.32451.CDS.320 or g.32451.CDS.1335

30. cellobiose transport via PEPPyr PTS
   cellobiose [extracellular space] + Phosphoenolpyruvate [cytosol] -> 6-Phospho-beta-D-glucosyl-(1,4)-D-glucose [cytosol] + pyruvate [cytosol]
   Genes: ((g.32451.CDS.1197 or g.32451.CDS.304) and (g.32451.CDS.1514 or g.32451.CDS.324 or g.32451.CDS.1067)) or (g.32451.CDS.443 or g.32451.CDS.1039)

31. L-cysteinylglycine transport via ABC system
   ATP [cytosol] + L-cysteinylglycine [extracellular space] + H2O [cytosol] -> ADP [cytosol] + L-cysteinylglycine [cytosol] + H+ [cytosol] + phosphate [cytosol]
   Genes: (g.32451.CDS.1070 or g.32451.CDS.1059) or g.32451.CDS.1426 or (g.32451.CDS.1103 or g.32451.CDS.1228) or (g.32451.CDS.1156 or g.32451.CDS.1542)

32. choline transport via proton symport, reversible
   Choline [extracellular space] + H+ [extracellular space] <-> Choline [cytosol] + H+ [cytosol]

33. CO2 Transporter via Diffusion
   CO2 [extracellular space] <-> CO2 [cytosol]
   Genes: unknown gene

34. cytosine transport inout via proton symporter
   cytosine [extracellular space] + H+ [extracellular space] <-> cytosine [cytosol] + H+ [cytosol]

35. L-cysteine reversible transport via proton symport
   L-cysteine [extracellular space] + H+ [extracellular space] <-> L-cysteine [cytosol] + H+ [cytosol]

36. Cytidine Transport in via Proton Symport, Reversible
   Cytidine [extracellular space] + H+ [extracellular space] <-> Cytidine [cytosol] + H+ [cytosol]

37. Cobalt transport via ABC system
   ATP [cytosol] + Co2+ [extracellular space] + H2O [cytosol] -> ADP [cytosol] + Co2+ [cytosol] + H+ [cytosol] + phosphate [cytosol]

38. deoxyadenosine transport in via proton symport reversible
   2-deoxyadenosine [extracellular space] + H+ [extracellular space] <-> 2-deoxyadenosine [cytosol] + H+ [cytosol]

39. M-diaminopimelic acid ABC transport
   meso-2,6-Diaminoheptanedioate [extracellular space] + ATP [cytosol] + H2O [cytosol] -> meso-2,6-Diaminoheptanedioate [cytosol] + ADP [cytosol] + H+ [cytosol] + phosphate [cytosol]
   Genes: unknown gene

40. deoxycytidine transport in via proton symport reversible
   Deoxycytidine [extracellular space] + H+ [extracellular space] <-> Deoxycytidine [cytosol] + H+ [cytosol]

41. 2-dehydro-3-deoxy-D-gluconate transport via proton symport, reversible
   2-Dehydro-3-deoxy-D-gluconate [extracellular space] + H+ [extracellular space] <-> 2-Dehydro-3-deoxy-D-gluconate [cytosol] + H+ [cytosol]
   Genes: g.32451.CDS.552

42. Deoxyguanosine transport via proton symport reversible
   Deoxyguanosine [extracellular space] + H+ [extracellular space] <-> Deoxyguanosine [cytosol] + H+ [cytosol]

43. Dopamine transport out via proton symport
   dopaminium(1+) [cytosol] + H+ [cytosol] -> dopaminium(1+) [extracellular space] + H+ [extracellular space]

44. D-Lactate Transport via Proton Symport
   H+ [extracellular space] + (R)-lactate [extracellular space] <-> H+ [cytosol] + (R)-lactate [cytosol]

45. Ethanol Reversible Transport
   ethanol [extracellular space] <-> ethanol [cytosol]

46. iron (II) transport via ABC system
   ATP [cytosol] + Fe2+ [extracellular space] + H2O [cytosol] -> ADP [cytosol] + Fe2+ [cytosol] + H+ [cytosol] + phosphate [cytosol]
   Genes: g.32451.CDS.224

47. Fe2 NAD oxidoreductase
   2 Fe2+ + H+ + NAD+ <-> 2 Fe3+ + NADH  (cytosol)
   Genes: g.32451.CDS.1163

48. iron (III) transport via ABC system, EC 3.6.3.30
   ATP [cytosol] + Fe3+ [extracellular space] + H2O [cytosol] -> ADP [cytosol] + Fe3+ [cytosol] + H+ [cytosol] + phosphate [cytosol]
   Genes: unknown gene

49. Folate transport via proton simport
   Folate [extracellular space] + H+ [extracellular space] <-> Folate [cytosol] + H+ [cytosol]
   Genes: unknown gene

50. formate transport in via proton symport
   Formate [extracellular space] + H+ [extracellular space] <-> Formate [cytosol] + H+ [cytosol]

51. D-fructose transport via PEP:Pyr PTS
   D-Fructose [extracellular space] + Phosphoenolpyruvate [cytosol] -> D-Fructose 1-phosphate [cytosol] + pyruvate [cytosol]
   Genes: (g.32451.CDS.1124 or g.32451.CDS.1285 or g.32451.CDS.1427 or g.32451.CDS.1199 or g.32451.CDS.1237) and (g.32451.CDS.1285 or g.32451.CDS.1124 or g.32451.CDS.1427 or g.32451.CDS.1237 or g.32451.CDS.1199) and unknown gene and g.32451.CDS.124 and (g.32451.CDS.1199 or g.32451.CDS.1427 or g.32451.CDS.1285 or g.32451.CDS.1124)

52. Galactitol transport via PEP:Pyr PTS
   galactitol [extracellular space] + Phosphoenolpyruvate [cytosol] -> Galactitol 1-phosphate [cytosol] + pyruvate [cytosol]
   Genes: unknown gene and (g.32451.CDS.837 or g.32451.CDS.1150) and g.32451.CDS.124 and g.32451.CDS.706 and g.32451.CDS.65

53. D-glucosamine transport via PEP:Pyr PTS
   D-Glucosamine [extracellular space] + Phosphoenolpyruvate [cytosol] -> D-Glucosamine 6-phosphate [cytosol] + pyruvate [cytosol]
   Genes: unknown gene and g.32451.CDS.124

54. Glycoaldehydye reversible transport
   glycolaldehyde [extracellular space] <-> glycolaldehyde [cytosol]

55. D-glucose transport via ABC system, EC 3.6.3.17
   ATP [cytosol] + D-glucose [extracellular space] + H2O [cytosol] -> ADP [cytosol] + D-glucose [cytosol] + H+ [cytosol] + phosphate [cytosol]

56. D-glucose transport via PEP:Pyr PTS
   D-glucose [extracellular space] + Phosphoenolpyruvate [cytosol] -> D-Glucose 6-phosphate [cytosol] + pyruvate [cytosol]
   Genes: unknown genes and g.32451.CDS.124 and unknown genes

57. L-glutamine transport via ABC system, EC 3.6.3.21
   ATP [cytosol] + L-glutamine [extracellular space] + H2O [cytosol] -> ADP [cytosol] + L-glutamine [cytosol] + H+ [cytosol] + phosphate [cytosol]
   Genes: g.32451.CDS.1441 and unknown genes

58. L-glutamine reversible transport via proton symport
   L-glutamine [extracellular space] + H+ [extracellular space] <-> L-glutamine [cytosol] + H+ [cytosol]

59. L-glutamate transport via proton symport, reversible
   L-glutamate(1-) [extracellular space] + H+ [extracellular space] <-> L-glutamate(1-) [cytosol] + H+ [cytosol]

60. Glycyl-L-asparagine transport via ABC system
   ATP [cytosol] + Glycyl-L-asparagine [extracellular space] + H2O [cytosol] -> ADP [cytosol] + Glycyl-L-asparagine [cytosol] + H+ [cytosol] + phosphate [cytosol]
   Genes: (g.32451.CDS.1059 or g.32451.CDS.1070) or g.32451.CDS.1426 or (g.32451.CDS.1228 or g.32451.CDS.1103) or (g.32451.CDS.1542 or g.32451.CDS.1156)

61. Glycyl-L-aspartate transport via ABC system
   ATP [cytosol] + Glycyl-L-aspartate [extracellular space] + H2O [cytosol] -> ADP [cytosol] + Glycyl-L-aspartate [cytosol] + H+ [cytosol] + phosphate [cytosol]
   Genes: (g.32451.CDS.1070 or g.32451.CDS.1059) or g.32451.CDS.1426 or (g.32451.CDS.1228 or g.32451.CDS.1103) or (g.32451.CDS.1156 or g.32451.CDS.1542)

62. Gly-Cys ABC transporter
   ATP [cytosol] + Gly-Cys [extracellular space] + H2O [cytosol] -> ADP [cytosol] + Gly-Cys [cytosol] + H+ [cytosol] + phosphate [cytosol]
   Genes: (g.32451.CDS.1059 or g.32451.CDS.1070) or g.32451.CDS.1426 or (g.32451.CDS.1228 or g.32451.CDS.1103) or (g.32451.CDS.1156 or g.32451.CDS.1542)

63. Glycerol Transport via Channel
   Glycerol [cytosol] <-> Glycerol [extracellular space]

64. Glycyl-L-glutamine transport via ABC system
   ATP [cytosol] + Glycyl-L-glutamine [extracellular space] + H2O [cytosol] -> ADP [cytosol] + Glycyl-L-glutamine [cytosol] + H+ [cytosol] + phosphate [cytosol]
   Genes: (g.32451.CDS.1070 or g.32451.CDS.1059) or g.32451.CDS.1426 or (g.32451.CDS.1228 or g.32451.CDS.1103) or (g.32451.CDS.1156 or g.32451.CDS.1542)

65. Glycyl-L-glutamate transport via ABC system
   ATP [cytosol] + Glycyl-L-glutamate [extracellular space] + H2O [cytosol] -> ADP [cytosol] + Glycyl-L-glutamate [cytosol] + H+ [cytosol] + phosphate [cytosol]
   Genes: (g.32451.CDS.1070 or g.32451.CDS.1059) or g.32451.CDS.1426 or (g.32451.CDS.1228 or g.32451.CDS.1103) or (g.32451.CDS.1542 or g.32451.CDS.1156)

66. Transport of Glycylleucine by the Apical Pept1 Amino Acid Transporters
   Glycylleucine [extracellular space] + H+ [extracellular space] -> Glycylleucine [cytosol] + H+ [cytosol]
   Genes: (g.32451.CDS.1070 or g.32451.CDS.1059) or g.32451.CDS.1426 or (g.32451.CDS.1103 or g.32451.CDS.1228) or (g.32451.CDS.1156 or g.32451.CDS.1542)

67. Glycyl-L-methionine transport via ABC system
   ATP [cytosol] + Glycyl-L-methionine [extracellular space] + H2O [cytosol] -> ADP [cytosol] + Glycyl-L-methionine [cytosol] + H+ [cytosol] + phosphate [cytosol]
   Genes: (g.32451.CDS.1070 or g.32451.CDS.1059) or g.32451.CDS.1426 or (g.32451.CDS.1103 or g.32451.CDS.1228) or (g.32451.CDS.1542 or g.32451.CDS.1156)

68. Glycyl-L-phenylalanine transport via ABC system
   ATP [cytosol] + Glycylphenylalanine [extracellular space] + H2O [cytosol] -> ADP [cytosol] + Glycylphenylalanine [cytosol] + H+ [cytosol] + phosphate [cytosol]
   Genes: (g.32451.CDS.1059 or g.32451.CDS.1070) or g.32451.CDS.1426 or (g.32451.CDS.1228 or g.32451.CDS.1103) or (g.32451.CDS.1156 or g.32451.CDS.1542)

69. Glycyl-L-proline transport via ABC system
   ATP [cytosol] + Glycylproline [extracellular space] + H2O [cytosol] -> ADP [cytosol] + Glycylproline [cytosol] + H+ [cytosol] + phosphate [cytosol]
   Genes: (g.32451.CDS.1070 or g.32451.CDS.1059) or g.32451.CDS.1426 or (g.32451.CDS.1103 or g.32451.CDS.1228) or (g.32451.CDS.1542 or g.32451.CDS.1156)

70. Glycyl-L-tyrosine transport via ABC system
   ATP [cytosol] + Glycyl-L-tyrosine [extracellular space] + H2O [cytosol] -> ADP [cytosol] + Glycyl-L-tyrosine [cytosol] + H+ [cytosol] + phosphate [cytosol]
   Genes: (g.32451.CDS.1059 or g.32451.CDS.1070) or g.32451.CDS.1426 or (g.32451.CDS.1228 or g.32451.CDS.1103) or (g.32451.CDS.1156 or g.32451.CDS.1542)

71. Glycine Reversible Transport via Proton Symport
   Glycine [extracellular space] + H+ [extracellular space] <-> Glycine [cytosol] + H+ [cytosol]

72. Transport of Guanine
   Guanine [extracellular space] <-> Guanine [cytosol]

73. guanine transport in via proton symport
   Guanine [extracellular space] + H+ [extracellular space] -> Guanine [cytosol] + H+ [cytosol]

74. H2O Transport via Diffusion
   H2O [extracellular space] <-> H2O [cytosol]
   Genes: unknown gene

75. Heme transport via ABC system, EC 3.6.3.41
   ATP [cytosol] + H2O [cytosol] + Protoheme [extracellular space] -> ADP [cytosol] + H+ [cytosol] + Protoheme [cytosol] + phosphate [cytosol]
   Genes: unknown gene

76. Mercury (Hg+2) ABC transporter
   ATP [cytosol] + H2O [cytosol] + Hg2+ [cytosol] -> ADP [cytosol] + H+ [cytosol] + Hg2+ [extracellular space] + phosphate [cytosol]
   Genes: g.32451.CDS.320 or g.32451.CDS.1335

77. Histamine transport out via proton symport
   H+ [cytosol] + histamium [cytosol] -> H+ [extracellular space] + histamium [extracellular space]

78. L-histidine reversible transport via proton symport
   H+ [extracellular space] + L-histidine [extracellular space] <-> H+ [cytosol] + L-histidine [cytosol]

79. Hypoxanthine transport irreversible
   Hypoxanthine [extracellular space] -> Hypoxanthine [cytosol]
   Genes: g.32451.CDS.444

80. L-isoleucine transport via ABC system
   ATP [cytosol] + H2O [cytosol] + L-isoleucine [extracellular space] -> ADP [cytosol] + H+ [cytosol] + L-isoleucine [cytosol] + phosphate [cytosol]
   Genes: g.32451.CDS.1528 or g.32451.CDS.1530 or g.32451.CDS.1388 or g.32451.CDS.1143 or g.32451.CDS.1292

81. L-isoleucine reversible transport via proton symport
   H+ [extracellular space] + L-isoleucine [extracellular space] <-> H+ [cytosol] + L-isoleucine [cytosol]
   Genes: g.32451.CDS.1260

82. potassium proton antiporter
   H+ [extracellular space] + potassium [cytosol] <-> H+ [cytosol] + potassium [extracellular space]
   Genes: unknown gene

83. L-leucine transport via ABC system
   ATP [cytosol] + H2O [cytosol] + L-leucine [extracellular space] -> ADP [cytosol] + H+ [cytosol] + L-leucine [cytosol] + phosphate [cytosol]
   Genes: g.32451.CDS.1528 or g.32451.CDS.1530 or g.32451.CDS.1388 or g.32451.CDS.1143 or g.32451.CDS.1292

84. L-leucine reversible transport via proton symport
   H+ [extracellular space] + L-leucine [extracellular space] <-> H+ [cytosol] + L-leucine [cytosol]
   Genes: g.32451.CDS.1260

85. L-lysine reversible transport via proton symport
   H+ [extracellular space] + L-lysinium(1+) [extracellular space] <-> H+ [cytosol] + L-lysinium(1+) [cytosol]
   Genes: unknown gene

86. L-Lactate Reversible Transport via Proton Symport
   H+ [extracellular space] + (S)-lactate [extracellular space] <-> H+ [cytosol] + (S)-lactate [cytosol]

87. maltose transport via PEP:Pyr PTS
   Maltose [extracellular space] + Phosphoenolpyruvate [cytosol] -> Maltose 6-phosphate [cytosol] + pyruvate [cytosol]
   Genes: unknown genes and g.32451.CDS.124

88. mannose transport via ABC transporter
   ATP [cytosol] + H2O [cytosol] + D-Mannose [extracellular space] -> ADP [cytosol] + H+ [cytosol] + D-Mannose [cytosol] + phosphate [cytosol]

89. D-mannose transport via PEP:Pyr PTS
   D-Mannose [extracellular space] + Phosphoenolpyruvate [cytosol] -> D-Mannose 6-phosphate [cytosol] + pyruvate [cytosol]
   Genes: (g.32451.CDS.544 or g.32451.CDS.961 or g.32451.CDS.356) or ((g.32451.CDS.32 or g.32451.CDS.1525 or g.32451.CDS.922 or g.32451.CDS.482) and unknown gene and (g.32451.CDS.191 or g.32451.CDS.1525) and g.32451.CDS.124 and (g.32451.CDS.944 or g.32451.CDS.191 or g.32451.CDS.1525))

90. L-methionyl-L-alanine transport via ABC system
   ATP [cytosol] + H2O [cytosol] + L-methionyl-L-alanine [extracellular space] -> ADP [cytosol] + H+ [cytosol] + L-methionyl-L-alanine [cytosol] + phosphate [cytosol]
   Genes: (g.32451.CDS.1059 or g.32451.CDS.1070) or g.32451.CDS.1426 or (g.32451.CDS.1228 or g.32451.CDS.1103) or (g.32451.CDS.1542 or g.32451.CDS.1156)

91. D-methionine transport via ABC system
   ATP [cytosol] + H2O [cytosol] + D-Methionine [extracellular space] -> ADP [cytosol] + H+ [cytosol] + D-Methionine [cytosol] + phosphate [cytosol]
   Genes: g.32451.CDS.869 and g.32451.CDS.819 and unknown gene

92. L-methionine S-oxide transport via ABC system
   ATP [cytosol] + H2O [cytosol] + L-Methionine Sulfoxide [extracellular space] -> ADP [cytosol] + H+ [cytosol] + L-Methionine Sulfoxide [cytosol] + phosphate [cytosol]
   Genes: unknown gene and g.32451.CDS.869 and g.32451.CDS.819

93. L-methionine-S-oxide reductase, reversible
   L-Methionine Sulfoxide + Reduced thioredoxin <-> H2O + L-methionine + Oxidized thioredoxin  (cytosol)
   Genes: g.32451.CDS.1529

94. L-methionine reversible transport via proton symport
   H+ [extracellular space] + L-methionine [extracellular space] <-> H+ [cytosol] + L-methionine [cytosol]

95. L-methionine R-oxide transport via ABC system
   ATP [cytosol] + H2O [cytosol] + L-methionine-R-sulfoxide [extracellular space] -> ADP [cytosol] + H+ [cytosol] + L-methionine-R-sulfoxide [cytosol] + phosphate [cytosol]
   Genes: unknown gene and g.32451.CDS.819 and g.32451.CDS.869

96. L-methionine transport via ABC system
   ATP [cytosol] + H2O [cytosol] + L-methionine [extracellular space] -> ADP [cytosol] + H+ [cytosol] + L-methionine [cytosol] + phosphate [cytosol]
   Genes: unknown gene and g.32451.CDS.869 and g.32451.CDS.819

97. Menaquinone Secretion/ Uptake (Menaquinone 8)
   Menaquinone 8 [cytosol] <-> Menaquinone 8 [extracellular space]

98. mannitol transport via PEP:Pyr PTS
   D-Mannitol [extracellular space] + Phosphoenolpyruvate [cytosol] -> D-Mannitol 1-phosphate [cytosol] + pyruvate [cytosol]
   Genes: g.32451.CDS.124 and unknown genes and g.32451.CDS.1080 and unknown gene

99. manganese transport via ABC system, EC 3.6.3.35
   ATP [cytosol] + H2O [cytosol] + Mn2+ [extracellular space] -> ADP [cytosol] + H+ [cytosol] + Mn2+ [cytosol] + phosphate [cytosol]
   Genes: unknown gene and g.32451.CDS.1094 and g.32451.CDS.1003 and g.32451.CDS.1445

100. Nicotinic acid transport by proton symport reversible
   H+ [cytosol] + Nicotinate [cytosol] <-> H+ [extracellular space] + Nicotinate [extracellular space]

101. Sodium Proton Antiporter (H:Na Is 1:1)
   H+ [extracellular space] + Sodium [cytosol] <-> H+ [cytosol] + Sodium [extracellular space]
   Genes: g.32451.CDS.1454 or g.32451.CDS.1177 or (g.32451.CDS.1177 and g.32451.CDS.827)

102. Transport of Ammonium ion
   Ammonium [extracellular space] <-> Ammonium [cytosol]

103. O2 Transport (Diffusion)
   O2 [extracellular space] <-> O2 [cytosol]
   Genes: unknown gene

104. Lead (Pb+2) ABC transporter
   ATP [cytosol] + H2O [cytosol] + Lead [cytosol] -> ADP [cytosol] + H+ [cytosol] + Lead [extracellular space] + phosphate [cytosol]
   Genes: g.32451.CDS.320 or g.32451.CDS.1335

105. L-phenylalanine reversible transport via proton symport
   H+ [extracellular space] + L-phenylalanine [extracellular space] <-> H+ [cytosol] + L-phenylalanine [cytosol]

106. phosphate transport via ABC system, EC 3.6.3.27
   ATP [cytosol] + H2O [cytosol] + phosphate [extracellular space] -> ADP [cytosol] + H+ [cytosol] + 2 phosphate [cytosol]
   Genes: g.32451.CDS.1186 and g.32451.CDS.1534 and g.32451.CDS.1122 and g.32451.CDS.1348

107. Transport of Orthophosphate
   H+ [extracellular space] + phosphate [extracellular space] <-> H+ [cytosol] + phosphate [cytosol]
   Genes: g.32451.CDS.136 or g.32451.CDS.1012

108. Pantothenate transport via ECF transporter
   ATP [cytosol] + H2O [cytosol] + (R)-Pantothenate [extracellular space] -> ADP [cytosol] + H+ [cytosol] + phosphate [cytosol] + (R)-Pantothenate [cytosol]

109. propionate transporter, irreversible
   propionate [cytosol] -> propionate [extracellular space]

110. Diphosphate export via proton symport
   H+ [cytosol] + Diphosphate [cytosol] -> H+ [extracellular space] + Diphosphate [extracellular space]
   Genes: g.32451.CDS.136 or g.32451.CDS.1012

111. L-Proline Reversible Transport via Proton Symport
   H+ [extracellular space] + L-proline [extracellular space] <-> H+ [cytosol] + L-proline [cytosol]

112. putrescine transport in via proton symport
   H+ [extracellular space] + Putrescine [extracellular space] -> H+ [cytosol] + Putrescine [cytosol]
   Genes: unknown gene

113. Pyridoxamine transport via ECF transporter
   ATP [cytosol] + H2O [cytosol] + Pyridoxamine [extracellular space] -> ADP [cytosol] + H+ [cytosol] + phosphate [cytosol] + Pyridoxamine [cytosol]

114. Pyridoxine transport via ECF transporter
   ATP [cytosol] + H2O [cytosol] + Pyridoxine [extracellular space] -> ADP [cytosol] + H+ [cytosol] + phosphate [cytosol] + Pyridoxine [cytosol]

115. Pyridoxal transport via ECF transporter
   ATP [cytosol] + H2O [cytosol] + Pyridoxal [extracellular space] -> ADP [cytosol] + H+ [cytosol] + phosphate [cytosol] + Pyridoxal [cytosol]

116. Ubiquinone-8 uptake via ABC transporter
   ATP [cytosol] + H2O [cytosol] + Ubiquinone-8 [extracellular space] -> ADP [cytosol] + H+ [cytosol] + phosphate [cytosol] + Ubiquinone-8 [cytosol]

117. riboflavin transport in via proton symport reversible
   H+ [extracellular space] + Riboflavin [extracellular space] <-> H+ [cytosol] + Riboflavin [cytosol]
   Genes: g.32451.CDS.956

118. salicin transport via PEP:Pyr PTS
   Phosphoenolpyruvate [cytosol] + Salicin [extracellular space] -> pyruvate [cytosol] + Salicin 6-phosphate [cytosol]
   Genes: (g.32451.CDS.1325 or g.32451.CDS.659) and (g.32451.CDS.1325 or g.32451.CDS.659) and g.32451.CDS.124 and (g.32451.CDS.1325 or g.32451.CDS.659) and unknown gene

119. D sorbitol transport via PEPPyr PTS
   Phosphoenolpyruvate [cytosol] + D-glucitol [extracellular space] -> pyruvate [cytosol] + D-Sorbitol 6-phosphate [cytosol]
   Genes: unknown genes and g.32451.CDS.124

120. L-serine reversible transport via proton symport
   H+ [extracellular space] + L-serine [extracellular space] <-> H+ [cytosol] + L-serine [cytosol]

121. Siroheme transport via ABC system
   ATP [cytosol] + H2O [cytosol] + Siroheme [extracellular space] -> ADP [cytosol] + H+ [cytosol] + phosphate [cytosol] + Siroheme [cytosol]

122. sulfate transport in via proton symport
   H+ [extracellular space] + sulfate [extracellular space] <-> H+ [cytosol] + sulfate [cytosol]
   Genes: unknown gene

123. spermidine transport via ABC system, EC 3.6.3.31
   ATP [cytosol] + H2O [cytosol] + Spermidine [extracellular space] -> ADP [cytosol] + H+ [cytosol] + phosphate [cytosol] + Spermidine [cytosol]
   Genes: unknown gene

124. Dopamine transport out via proton symport
   H+ [cytosol] + serotonin(1+) [cytosol] -> H+ [extracellular space] + serotonin(1+) [extracellular space]

125. succinate transport via proton symport
   H+ [extracellular space] + Succinate [extracellular space] <-> H+ [cytosol] + Succinate [cytosol]

126. sucrose transport via PEP:Pyr PTS
   Phosphoenolpyruvate [cytosol] + Sucrose [extracellular space] -> pyruvate [cytosol] + Sucrose 6-phosphate [cytosol]
   Genes: g.32451.CDS.124 and unknown genes

127. Thymidine Transport in via Proton Symport Reversible
   H+ [extracellular space] + Thymidine [extracellular space] <-> H+ [cytosol] + Thymidine [cytosol]

128. Thiamine Transport in via Proton Antiport
   H+ [cytosol] + Thiamin [extracellular space] <-> H+ [extracellular space] + Thiamin [cytosol]
   Genes: unknown gene

129. L-threonine reversible transport via proton symport
   H+ [extracellular space] + L-threonine [extracellular space] <-> H+ [cytosol] + L-threonine [cytosol]

130. Trimethylamine transport via proton symport, reversible
   H+ [extracellular space] + trimethylamine [extracellular space] <-> H+ [cytosol] + trimethylamine [cytosol]

131. trehalose transport via PEP:Pyr PTS, EC 2.7.1.69
   Phosphoenolpyruvate [cytosol] + Trehalose [extracellular space] -> pyruvate [cytosol] + alpha,alpha-Trehalose 6-phosphate [cytosol]
   Genes: g.32451.CDS.124 and g.32451.CDS.1363 and unknown gene and g.32451.CDS.1363

132. L-tryptophan reversible transport via proton symport
   H+ [extracellular space] + L-tryptophan [extracellular space] <-> H+ [cytosol] + L-tryptophan [cytosol]
   Genes: g.32451.CDS.1512

133. Tryptamine transport out via proton symport
   H+ [cytosol] + tryptaminium [cytosol] -> H+ [extracellular space] + tryptaminium [extracellular space]

134. Tyramine transport in via proton symport reversible
   H+ [extracellular space] + tyraminium [extracellular space] <-> H+ [cytosol] + tyraminium [cytosol]

135. L-tyrosine reversible transport via proton symport
   H+ [extracellular space] + L-tyrosine [extracellular space] <-> H+ [cytosol] + L-tyrosine [cytosol]

136. uracil transport in via proton symport
   H+ [extracellular space] + uracil [extracellular space] -> H+ [cytosol] + uracil [cytosol]

137. Uridine Transport in via Proton Symport Reversible
   H+ [extracellular space] + Uridine [extracellular space] <-> H+ [cytosol] + Uridine [cytosol]

138. L-valine transport via ABC system
   ATP [cytosol] + H2O [cytosol] + L-valine [extracellular space] -> ADP [cytosol] + H+ [cytosol] + phosphate [cytosol] + L-valine [cytosol]
   Genes: g.32451.CDS.1528 or g.32451.CDS.1530 or g.32451.CDS.1388 or g.32451.CDS.1143 or g.32451.CDS.1292

139. L-valine reversible transport via proton symport
   H+ [extracellular space] + L-valine [extracellular space] <-> H+ [cytosol] + L-valine [cytosol]
   Genes: g.32451.CDS.1260

140. zinc transport via ABC system, EC 3.6.3.5
   ATP [cytosol] + H2O [cytosol] + Zinc [extracellular space] -> ADP [cytosol] + H+ [cytosol] + phosphate [cytosol] + Zinc [cytosol]
   Genes: (g.32451.CDS.1366 or g.32451.CDS.1436) and g.32451.CDS.1284 and (g.32451.CDS.1352 or g.32451.CDS.1370)

141. Major Facilitator(MFS) TCDB:2.A.1.14.6
   Chloride [extracellular space] <-> Chloride [cytosol]
   Genes: g.32451.CDS.147

142. Copper transport via ABC system, EC 3.6.3.4
   ATP [cytosol] + Cu2+ [extracellular space] + H2O [cytosol] -> ADP [cytosol] + Cu2+ [cytosol] + H+ [cytosol] + phosphate [cytosol]
   Genes: g.32451.CDS.320 or g.32451.CDS.1335

143. Copper export via ATPase, EC 3.6.3, 3.6.3.4
   ATP [cytosol] + Cu2+ [cytosol] + H2O [cytosol] -> ADP [cytosol] + Cu2+ [extracellular space] + H+ [cytosol] + phosphate [cytosol]
   Genes: g.32451.CDS.1335 or g.32451.CDS.320

144. magnesium transport via ABC system, EC 3.6.3.2
   ATP [cytosol] + H2O [cytosol] + magnesium [extracellular space] -> ADP [cytosol] + H+ [cytosol] + magnesium [cytosol] + phosphate [cytosol]
   Genes: unknown gene

145. magnesium transport in/out via permease (no H+)
   magnesium [cytosol] <-> magnesium [extracellular space]
   Genes: g.32451.CDS.295

Genes: g.32451.CDS.124, g.32451.CDS.1006, g.32451.CDS.1457, g.32451.CDS.1503, g.32451.CDS.1070, g.32451.CDS.1059, g.32451.CDS.1426, g.32451.CDS.1103, g.32451.CDS.1228, g.32451.CDS.1542, g.32451.CDS.1156, g.32451.CDS.659, g.32451.CDS.1325, g.32451.CDS.320, g.32451.CDS.1335, g.32451.CDS.1197, g.32451.CDS.304, g.32451.CDS.1514, g.32451.CDS.324, g.32451.CDS.1067, g.32451.CDS.443, g.32451.CDS.1039, g.32451.CDS.552, g.32451.CDS.1163, g.32451.CDS.224, g.32451.CDS.1124, g.32451.CDS.1285, g.32451.CDS.1427, g.32451.CDS.1199, g.32451.CDS.1237, g.32451.CDS.837, g.32451.CDS.1150, g.32451.CDS.706, g.32451.CDS.65, g.32451.CDS.1441, g.32451.CDS.444, g.32451.CDS.1528, g.32451.CDS.1530, g.32451.CDS.1388, g.32451.CDS.1143, g.32451.CDS.1292, g.32451.CDS.1260, g.32451.CDS.544, g.32451.CDS.961, g.32451.CDS.356, g.32451.CDS.32, g.32451.CDS.1525, g.32451.CDS.922, g.32451.CDS.482, g.32451.CDS.191, g.32451.CDS.944, g.32451.CDS.869, g.32451.CDS.819, g.32451.CDS.1529, g.32451.CDS.295, g.32451.CDS.1080, g.32451.CDS.1094, g.32451.CDS.1003, g.32451.CDS.1445, g.32451.CDS.1454, g.32451.CDS.1177, g.32451.CDS.827, g.32451.CDS.1186, g.32451.CDS.1534, g.32451.CDS.1122, g.32451.CDS.1348, g.32451.CDS.136, g.32451.CDS.1012, g.32451.CDS.956, g.32451.CDS.1363, g.32451.CDS.1512, g.32451.CDS.1366, g.32451.CDS.1436, g.32451.CDS.1284, g.32451.CDS.1352, g.32451.CDS.1370, g.32451.CDS.267, g.32451.CDS.1189, g.32451.CDS.9, g.32451.CDS.1276, g.32451.CDS.147